AGORA2 Enterococcus faecalis B2687: Pyruvate metabolism
Organism: Enterococcus faecalis B2687
17 reactions and 23 genes.

reaction | equation | compartment | EC | gene rule | PMID
acetaldehyde dehydrogenase (acetylating) | Acetaldehyde + CoA + NAD+ <=> Acetyl-CoA + H+ + NADH | cytosol | 1.2.1.10 | SOK_RS10980 or SOK_RS14580 | -
Acetyl-CoA:carbon-dioxide ligase (ADP-forming) | Acetyl-CoA + Carboxybiotin-carboxyl-carrier protein => Holocarboxylase (biotin covalent bound to Lys residue of apoC) + Malonyl-CoA | cytosol | 6.4.1.2 | SOK_RS20090 and SOK_RS20085 | -
Pyruvate-flavodoxin oxidoreductase (EC 1.2.7.-) | Acetyl-CoA + CO2 + Reduced ferredoxin <=> CoA + Oxidized ferredoxin + H+ + Pyruvate | cytosol | 1.2.7.1 | SOK_RS18605 or SOK_RS17130 | -
pyruvate formate lyase | CoA + Pyruvate => Acetyl-CoA + Formate | cytosol | 2.3.1.54 | SOK_RS14525 or SOK_RS14520 | -
phosphotransacetylase | Acetyl-CoA + phosphate <=> Acetyl phosphate + CoA | cytosol | 2.3.1.8 | SOK_RS11225 | -
acetate kinase | Acetate + ATP <=> Acetyl phosphate + ADP | cytosol | 2.7.2.1 | SOK_RS16255 | -
alcohol dehydrogenase (glycerol) | D-Glyceraldehyde + H+ + NADH <=> Glycerol + NAD+ | cytosol | 1.1.1.1 | SOK_RS15520 or SOK_RS10980 or SOK_RS14625 | -
alcohol dehydrogenase (butanol) | butanol + NAD+ <=> Butanal + H+ + NADH | cytosol | 1.1.1.- | SOK_RS06555 and unknown gene | -
Dihydroxyacetone phosphotransferase | glycerone + Phosphoenolpyruvate => Dihydroxyacetone phosphate + Pyruvate | cytosol | 2.7.1.121 | SOK_RS13310 or SOK_RS13310 or SOK_RS13320 or SOK_RS13315 | -
Methylglyoxal Synthase | Dihydroxyacetone phosphate => methylglyoxal + phosphate | cytosol | 4.2.3.3 | SOK_RS11175 | -
Lactoylglutathione Lyase | Reduced glutathione + methylglyoxal => (R)-S-lactoylglutathionate(1-) | cytosol | 4.4.1.5 | SOK_RS12235 | -
Hydroxyacylglutathione Hydrolase | H2O + (R)-S-lactoylglutathionate(1-) => Reduced glutathione + H+ + D-lactate | cytosol | 3.1.2.6 | SOK_RS18175 | -
Lactaldehyde Dehydrogenase | H2O + (S)-lactaldehyde + NAD+ => 2 H+ + L-lactate + NADH | cytosol | 1.2.1.22 | SOK_RS06835 | -
L-Lactate dehydrogenase, irreversible | 2 Ferricytochrome c + L-lactate => 2 Ferrocytochrome C + 2 H+ + Pyruvate | cytosol | - | SOK_RS06840 or SOK_RS09765 | -
L-Lactate dehydrogenase (ubiquinone) | L-lactate + Ubiquinone-8 => Pyruvate + Ubiquinol-8 | cytosol | 1.1.2.3 | SOK_RS06840 or SOK_RS09765 | -
L-Lactate dehydrogenase (menaquinone) | L-lactate + Menaquinone 8 => Menaquinol 8 + Pyruvate | cytosol | 1.1.2.3 | SOK_RS09765 or SOK_RS06840 | -
Malic Enzyme (NADP) | L-malate + NADP+ => CO2 + NADPH + Pyruvate | cytosol | 1.1.1.40 | SOK_RS12560 | -

Genes: SOK_RS10980, SOK_RS14580, SOK_RS20090, SOK_RS20085, SOK_RS16255, SOK_RS15520, SOK_RS14625, SOK_RS06555, SOK_RS13310, SOK_RS13320, SOK_RS13315, SOK_RS18175, SOK_RS06835, SOK_RS12235, SOK_RS06840, SOK_RS09765, SOK_RS12560, SOK_RS11175, SOK_RS14525, SOK_RS14520, SOK_RS18605, SOK_RS17130, SOK_RS11225